Schizokinen siderophore biosynthesis in an organism or community that the file does not name
Subsystem of AnabaenaPCC7120 (extrevaro/CYANICA), a genome-scale metabolic model of an organism or community that the file does not name. It holds 4 reactions and 4 genes.

1. RN0005
   H+ + 1,3-Diaminopropane + O2 + NADPH <-> H2O + N4-hydroxy-1-aminopropane + NADP+  (vegetative cell cytoplasm)
   Genes: all0392

2. RN0006
   N4-hydroxy-1-aminopropane + Acetyl-CoA <-> N4-acetyl-N4-hydroxy-1-aminopropane + CoA  (vegetative cell cytoplasm)
   Genes: all0393

3. RN0007
   ATP + N4-acetyl-N4-hydroxy-1-aminopropane + Citrate -> H2O + N2-citryl-N4-acetyl-N4-hydroxy-1-aminopropane + AMP + PPi  (vegetative cell cytoplasm)
   Genes: all0394

4. RN0008
   ATP + N4-acetyl-N4-hydroxy-1-aminopropane + N2-citryl-N4-acetyl-N4-hydroxy-1-aminopropane -> H2O + AMP + PPi + schizokinen  (vegetative cell cytoplasm)
   Genes: all0390